A KEGG organism pathway
Organism: Shewanella amazonensis (Prokaryotes > Bacteria > other Gammaproteobacteria > Shewanella)
Genes are placed on KEGG's reference pathway by orthology. The organism may not use every step.

Reaction sequence 1:
Step 1: Acetyl-[acyl-carrier protein] + Malonyl-[acyl-carrier protein] => Acetoacetyl-[acp]. Acetyl-[acyl-carrier protein] + Malonyl-[acyl-carrier protein] <=> Acetoacetyl-[acp] + CO2 + Acyl-carrier protein (R04355, EC 2.3.1.179, 2.3.1.41). Catalysed by 3-oxoacyl-[acyl-carrier-protein] synthase I: Sama_2154, Sama_3391; 3-oxoacyl-[acyl-carrier-protein] synthase II: Sama_1978, Sama_3394.
Step 2: Acetoacetyl-[acp] => (3R)-3-Hydroxybutanoyl-[acyl-carrier protein]. (3R)-3-Hydroxybutanoyl-[acyl-carrier protein] + NADP+ <=> Acetoacetyl-[acp] + NADPH + H+ (R04533, EC 1.1.1.100). Catalysed by 3-oxoacyl-[acyl-carrier protein] reductase: Sama_1381, Sama_1980, Sama_3393.
Step 3: (3R)-3-Hydroxybutanoyl-[acyl-carrier protein] => But-2-enoyl-[acyl-carrier protein]. (3R)-3-Hydroxybutanoyl-[acyl-carrier protein] <=> But-2-enoyl-[acyl-carrier protein] + H2O (R04428, EC 4.2.1.59). Catalysed by 3-hydroxyacyl-[acyl-carrier protein] dehydratase / trans-2-decenoyl-[acyl-carrier protein] isomerase: Sama_1605; 3-hydroxyacyl-[acyl-carrier-protein] dehydratase: Sama_1150.
Step 4: But-2-enoyl-[acyl-carrier protein] => Butyryl-[acp]. Butyryl-[acp] + NAD+ <=> But-2-enoyl-[acyl-carrier protein] + NADH + H+ (R04429, EC 1.3.1.9). Catalysed by enoyl-[acyl-carrier protein] reductase / trans-2-enoyl-CoA reductase (NAD+): Sama_1230.
Step 5: Butyryl-[acp] + Malonyl-[acyl-carrier protein] => 3-Oxohexanoyl-[acp]. Butyryl-[acp] + Malonyl-[acyl-carrier protein] <=> 3-Oxohexanoyl-[acp] + CO2 + Acyl-carrier protein (R04952, EC 2.3.1.179, 2.3.1.41). Catalysed by 3-oxoacyl-[acyl-carrier-protein] synthase I: Sama_2154, Sama_3391; 3-oxoacyl-[acyl-carrier-protein] synthase II: Sama_1978, Sama_3394.
Step 6: 3-Oxohexanoyl-[acp] => (3R)-3-Hydroxyhexanoyl-[acyl-carrier protein]. (3R)-3-Hydroxyhexanoyl-[acyl-carrier protein] + NADP+ <=> 3-Oxohexanoyl-[acp] + NADPH + H+ (R04953, EC 1.1.1.100). Catalysed by 3-oxoacyl-[acyl-carrier protein] reductase: Sama_1381, Sama_1980, Sama_3393.
Step 7: (3R)-3-Hydroxyhexanoyl-[acyl-carrier protein] => trans-Hex-2-enoyl-[acp]. (3R)-3-Hydroxyhexanoyl-[acyl-carrier protein] <=> trans-Hex-2-enoyl-[acp] + H2O (R04954, EC 4.2.1.59). Catalysed by 3-hydroxyacyl-[acyl-carrier protein] dehydratase / trans-2-decenoyl-[acyl-carrier protein] isomerase: Sama_1605; 3-hydroxyacyl-[acyl-carrier-protein] dehydratase: Sama_1150.
Step 8: trans-Hex-2-enoyl-[acp] => Hexanoyl-[acp]. Hexanoyl-[acp] + NAD+ <=> trans-Hex-2-enoyl-[acp] + NADH + H+ (R04955, EC 1.3.1.9). Catalysed by enoyl-[acyl-carrier protein] reductase / trans-2-enoyl-CoA reductase (NAD+): Sama_1230.
Step 9: Hexanoyl-[acp] + Malonyl-[acyl-carrier protein] => 3-Oxooctanoyl-[acp]. Hexanoyl-[acp] + Malonyl-[acyl-carrier protein] <=> 3-Oxooctanoyl-[acp] + CO2 + Acyl-carrier protein (R04957, EC 2.3.1.179, 2.3.1.41). Catalysed by 3-oxoacyl-[acyl-carrier-protein] synthase I: Sama_2154, Sama_3391; 3-oxoacyl-[acyl-carrier-protein] synthase II: Sama_1978, Sama_3394.
Step 10: 3-Oxooctanoyl-[acp] => (3R)-3-Hydroxyoctanoyl-[acyl-carrier protein]. (3R)-3-Hydroxyoctanoyl-[acyl-carrier protein] + NADP+ <=> 3-Oxooctanoyl-[acp] + NADPH + H+ (R04536, EC 1.1.1.100). Catalysed by 3-oxoacyl-[acyl-carrier protein] reductase: Sama_1381, Sama_1980, Sama_3393.
Step 11: (3R)-3-Hydroxyoctanoyl-[acyl-carrier protein] => trans-Oct-2-enoyl-[acp]. (3R)-3-Hydroxyoctanoyl-[acyl-carrier protein] <=> trans-Oct-2-enoyl-[acp] + H2O (R04537, EC 4.2.1.59). Catalysed by 3-hydroxyacyl-[acyl-carrier protein] dehydratase / trans-2-decenoyl-[acyl-carrier protein] isomerase: Sama_1605; 3-hydroxyacyl-[acyl-carrier-protein] dehydratase: Sama_1150.
Step 12: trans-Oct-2-enoyl-[acp] => Octanoyl-[acp]. Octanoyl-[acp] + NAD+ <=> trans-Oct-2-enoyl-[acp] + NADH + H+ (R04958, EC 1.3.1.9). Catalysed by enoyl-[acyl-carrier protein] reductase / trans-2-enoyl-CoA reductase (NAD+): Sama_1230.
Step 13: Octanoyl-[acp] + Malonyl-[acyl-carrier protein] => 3-Oxodecanoyl-[acp]. Octanoyl-[acp] + Malonyl-[acyl-carrier protein] <=> 3-Oxodecanoyl-[acp] + CO2 + Acyl-carrier protein (R04960, EC 2.3.1.179, 2.3.1.41). Catalysed by 3-oxoacyl-[acyl-carrier-protein] synthase I: Sama_2154, Sama_3391; 3-oxoacyl-[acyl-carrier-protein] synthase II: Sama_1978, Sama_3394.
Step 14: 3-Oxodecanoyl-[acp] => (3R)-3-Hydroxydecanoyl-[acyl-carrier protein]. (3R)-3-Hydroxydecanoyl-[acyl-carrier protein] + NADP+ <=> 3-Oxodecanoyl-[acp] + NADPH (R04534, EC 1.1.1.100). Catalysed by 3-oxoacyl-[acyl-carrier protein] reductase: Sama_1381, Sama_1980, Sama_3393.
Step 15: (3R)-3-Hydroxydecanoyl-[acyl-carrier protein] => trans-Dec-2-enoyl-[acp]. (3R)-3-Hydroxydecanoyl-[acyl-carrier protein] <=> trans-Dec-2-enoyl-[acp] + H2O (R04535, EC 4.2.1.59). Catalysed by 3-hydroxyacyl-[acyl-carrier protein] dehydratase / trans-2-decenoyl-[acyl-carrier protein] isomerase: Sama_1605; 3-hydroxyacyl-[acyl-carrier-protein] dehydratase: Sama_1150.
Step 16: trans-Dec-2-enoyl-[acp] => Decanoyl-[acp]. Decanoyl-[acp] + NAD+ <=> trans-Dec-2-enoyl-[acp] + NADH + H+ (R04961, EC 1.3.1.9). Catalysed by enoyl-[acyl-carrier protein] reductase / trans-2-enoyl-CoA reductase (NAD+): Sama_1230.
Step 17: Decanoyl-[acp] + Malonyl-[acyl-carrier protein] => 3-Oxododecanoyl-[acp]. Decanoyl-[acp] + Malonyl-[acyl-carrier protein] <=> 3-Oxododecanoyl-[acp] + CO2 + Acyl-carrier protein (R04963, EC 2.3.1.179, 2.3.1.41). Catalysed by 3-oxoacyl-[acyl-carrier-protein] synthase I: Sama_2154, Sama_3391; 3-oxoacyl-[acyl-carrier-protein] synthase II: Sama_1978, Sama_3394.
Step 18: 3-Oxododecanoyl-[acp] => (3R)-3-Hydroxydodecanoyl-[acyl-carrier protein]. (3R)-3-Hydroxydodecanoyl-[acyl-carrier protein] + NADP+ <=> 3-Oxododecanoyl-[acp] + NADPH + H+ (R04964, EC 1.1.1.100). Catalysed by 3-oxoacyl-[acyl-carrier protein] reductase: Sama_1381, Sama_1980, Sama_3393.
Step 19: (3R)-3-Hydroxydodecanoyl-[acyl-carrier protein] => trans-Dodec-2-enoyl-[acp]. (3R)-3-Hydroxydodecanoyl-[acyl-carrier protein] <=> trans-Dodec-2-enoyl-[acp] + H2O (R04965, EC 4.2.1.59). Catalysed by 3-hydroxyacyl-[acyl-carrier protein] dehydratase / trans-2-decenoyl-[acyl-carrier protein] isomerase: Sama_1605; 3-hydroxyacyl-[acyl-carrier-protein] dehydratase: Sama_1150.
Step 20: trans-Dodec-2-enoyl-[acp] => Dodecanoyl-[acyl-carrier protein]. Dodecanoyl-[acyl-carrier protein] + NAD+ <=> trans-Dodec-2-enoyl-[acp] + NADH + H+ (R04724, EC 1.3.1.9). Catalysed by enoyl-[acyl-carrier protein] reductase / trans-2-enoyl-CoA reductase (NAD+): Sama_1230.
Step 21: Dodecanoyl-[acyl-carrier protein] + Malonyl-[acyl-carrier protein] => 3-Oxotetradecanoyl-[acp]. Dodecanoyl-[acyl-carrier protein] + Malonyl-[acyl-carrier protein] <=> 3-Oxotetradecanoyl-[acp] + CO2 + Acyl-carrier protein (R04726, EC 2.3.1.179, 2.3.1.41). Catalysed by 3-oxoacyl-[acyl-carrier-protein] synthase I: Sama_2154, Sama_3391; 3-oxoacyl-[acyl-carrier-protein] synthase II: Sama_1978, Sama_3394.
Step 22: 3-Oxotetradecanoyl-[acp] => (3R)-3-Hydroxytetradecanoyl-[acyl-carrier protein]. (3R)-3-Hydroxytetradecanoyl-[acyl-carrier protein] + NADP+ <=> 3-Oxotetradecanoyl-[acp] + NADPH + H+ (R04566, EC 1.1.1.100). Catalysed by 3-oxoacyl-[acyl-carrier protein] reductase: Sama_1381, Sama_1980, Sama_3393.
Step 23: (3R)-3-Hydroxytetradecanoyl-[acyl-carrier protein] => trans-Tetradec-2-enoyl-[acp]. (3R)-3-Hydroxytetradecanoyl-[acyl-carrier protein] <=> trans-Tetradec-2-enoyl-[acp] + H2O (R04568, EC 4.2.1.59). Catalysed by 3-hydroxyacyl-[acyl-carrier protein] dehydratase / trans-2-decenoyl-[acyl-carrier protein] isomerase: Sama_1605; 3-hydroxyacyl-[acyl-carrier-protein] dehydratase: Sama_1150.
Step 24: trans-Tetradec-2-enoyl-[acp] => Tetradecanoyl-[acp]. Tetradecanoyl-[acp] + NAD+ <=> trans-Tetradec-2-enoyl-[acp] + NADH + H+ (R04966, EC 1.3.1.9). Catalysed by enoyl-[acyl-carrier protein] reductase / trans-2-enoyl-CoA reductase (NAD+): Sama_1230.
Step 25: Tetradecanoyl-[acp] + Malonyl-[acyl-carrier protein] => 3-Oxohexadecanoyl-[acp]. Tetradecanoyl-[acp] + Malonyl-[acyl-carrier protein] <=> 3-Oxohexadecanoyl-[acp] + CO2 + Acyl-carrier protein (R04968, EC 2.3.1.179, 2.3.1.41). Catalysed by 3-oxoacyl-[acyl-carrier-protein] synthase I: Sama_2154, Sama_3391; 3-oxoacyl-[acyl-carrier-protein] synthase II: Sama_1978, Sama_3394.
Step 26: 3-Oxohexadecanoyl-[acp] => (3R)-3-Hydroxypalmitoyl-[acyl-carrier protein]. (3R)-3-Hydroxypalmitoyl-[acyl-carrier protein] + NADP+ <=> 3-Oxohexadecanoyl-[acp] + NADPH + H+ (R04543, EC 1.1.1.100). Catalysed by 3-oxoacyl-[acyl-carrier protein] reductase: Sama_1381, Sama_1980, Sama_3393.
Step 27: (3R)-3-Hydroxypalmitoyl-[acyl-carrier protein] => trans-Hexadec-2-enoyl-[acp]. (3R)-3-Hydroxypalmitoyl-[acyl-carrier protein] <=> trans-Hexadec-2-enoyl-[acp] + H2O (R04544, EC 4.2.1.59). Catalysed by 3-hydroxyacyl-[acyl-carrier protein] dehydratase / trans-2-decenoyl-[acyl-carrier protein] isomerase: Sama_1605; 3-hydroxyacyl-[acyl-carrier-protein] dehydratase: Sama_1150.
Step 28: trans-Hexadec-2-enoyl-[acp] => Hexadecanoyl-[acp]. Hexadecanoyl-[acp] + NAD+ <=> trans-Hexadec-2-enoyl-[acp] + NADH + H+ (R04969, EC 1.3.1.9). Catalysed by enoyl-[acyl-carrier protein] reductase / trans-2-enoyl-CoA reductase (NAD+): Sama_1230.

Reaction sequence 2 (genes listed for only part of it):
Step 1: Palmitoyl-CoA => trans-Hexadec-2-enoyl-CoA. Palmitoyl-CoA + FAD <=> trans-Hexadec-2-enoyl-CoA + FADH2 (R01279, EC 1.3.99.-). Catalysed by acyl-CoA dehydrogenase: Sama_1815, Sama_1870.
Step 2: trans-Hexadec-2-enoyl-CoA <=> (S)-3-Hydroxyhexadecanoyl-CoA. (S)-3-Hydroxyhexadecanoyl-CoA <=> trans-Hexadec-2-enoyl-CoA + H2O (R04738, EC 4.2.1.17). Catalysed by 3-hydroxyacyl-CoA dehydrogenase / enoyl-CoA hydratase / 3-hydroxybutyryl-CoA epimerase: Sama_2167; 3-hydroxyacyl-CoA dehydrogenase / enoyl-CoA hydratase / 3-hydroxybutyryl-CoA epimerase / enoyl-CoA isomerase: Sama_0032.
Step 3: (S)-3-Hydroxyhexadecanoyl-CoA <=> 3-Oxopalmitoyl-CoA. (S)-3-Hydroxyhexadecanoyl-CoA + NAD+ <=> 3-Oxopalmitoyl-CoA + NADH + H+ (R04737, EC 1.1.1.35). Catalysed by 3-hydroxyacyl-CoA dehydrogenase / enoyl-CoA hydratase / 3-hydroxybutyryl-CoA epimerase: Sama_2167; 3-hydroxyacyl-CoA dehydrogenase / enoyl-CoA hydratase / 3-hydroxybutyryl-CoA epimerase / enoyl-CoA isomerase: Sama_0032.
Step 4: 3-Oxopalmitoyl-CoA <=> Tetradecanoyl-CoA + Acetyl-CoA. Tetradecanoyl-CoA + Acetyl-CoA <=> CoA + 3-Oxopalmitoyl-CoA (R03991, EC 2.3.1.16). Catalysed by acetyl-CoA acyltransferase: Sama_0031, Sama_2168.
Step 5: Tetradecanoyl-CoA => trans-Tetradec-2-enoyl-CoA. Tetradecanoyl-CoA + FAD <=> trans-Tetradec-2-enoyl-CoA + FADH2 (R03990, EC 1.3.99.-). Catalysed by acyl-CoA dehydrogenase: Sama_1815, Sama_1870.
Step 6: trans-Tetradec-2-enoyl-CoA <=> (S)-3-Hydroxytetradecanoyl-CoA. (S)-3-Hydroxytetradecanoyl-CoA <=> trans-Tetradec-2-enoyl-CoA + H2O (R04740, EC 4.2.1.17). Catalysed by 3-hydroxyacyl-CoA dehydrogenase / enoyl-CoA hydratase / 3-hydroxybutyryl-CoA epimerase: Sama_2167; 3-hydroxyacyl-CoA dehydrogenase / enoyl-CoA hydratase / 3-hydroxybutyryl-CoA epimerase / enoyl-CoA isomerase: Sama_0032.
Step 7: (S)-3-Hydroxytetradecanoyl-CoA <=> 3-Oxotetradecanoyl-CoA. (S)-3-Hydroxytetradecanoyl-CoA + NAD+ <=> 3-Oxotetradecanoyl-CoA + NADH (R04739, EC 1.1.1.35). Catalysed by 3-hydroxyacyl-CoA dehydrogenase / enoyl-CoA hydratase / 3-hydroxybutyryl-CoA epimerase: Sama_2167; 3-hydroxyacyl-CoA dehydrogenase / enoyl-CoA hydratase / 3-hydroxybutyryl-CoA epimerase / enoyl-CoA isomerase: Sama_0032.
Step 8: 3-Oxotetradecanoyl-CoA <=> Lauroyl-CoA + Acetyl-CoA. Lauroyl-CoA + Acetyl-CoA <=> CoA + 3-Oxotetradecanoyl-CoA (R03858, EC 2.3.1.16). Catalysed by acetyl-CoA acyltransferase: Sama_0031, Sama_2168.
Step 9: Lauroyl-CoA => 2-trans-Dodecenoyl-CoA. Lauroyl-CoA + FAD <=> 2-trans-Dodecenoyl-CoA + FADH2 (R03857, EC 1.3.99.-). Catalysed by acyl-CoA dehydrogenase: Sama_1815, Sama_1870.
Step 10: 2-trans-Dodecenoyl-CoA <=> (S)-3-Hydroxydodecanoyl-CoA. (S)-3-Hydroxydodecanoyl-CoA <=> 2-trans-Dodecenoyl-CoA + H2O (R04170, EC 4.2.1.17). Catalysed by 3-hydroxyacyl-CoA dehydrogenase / enoyl-CoA hydratase / 3-hydroxybutyryl-CoA epimerase: Sama_2167; 3-hydroxyacyl-CoA dehydrogenase / enoyl-CoA hydratase / 3-hydroxybutyryl-CoA epimerase / enoyl-CoA isomerase: Sama_0032.
Step 11: (S)-3-Hydroxydodecanoyl-CoA <=> 3-Oxododecanoyl-CoA. (S)-3-Hydroxydodecanoyl-CoA + NAD+ <=> 3-Oxododecanoyl-CoA + NADH + H+ (R04741, EC 1.1.1.35). Catalysed by 3-hydroxyacyl-CoA dehydrogenase / enoyl-CoA hydratase / 3-hydroxybutyryl-CoA epimerase: Sama_2167; 3-hydroxyacyl-CoA dehydrogenase / enoyl-CoA hydratase / 3-hydroxybutyryl-CoA epimerase / enoyl-CoA isomerase: Sama_0032.
Step 12: 3-Oxododecanoyl-CoA <=> Decanoyl-CoA + Acetyl-CoA. Decanoyl-CoA + Acetyl-CoA <=> CoA + 3-Oxododecanoyl-CoA (R04742, EC 2.3.1.16). Catalysed by acetyl-CoA acyltransferase: Sama_0031, Sama_2168.
Step 13: Decanoyl-CoA => trans-Dec-2-enoyl-CoA. Decanoyl-CoA + FAD <=> trans-Dec-2-enoyl-CoA + FADH2 (R04754, EC 1.3.99.-). Catalysed by acyl-CoA dehydrogenase: Sama_1815, Sama_1870.
Step 14: trans-Dec-2-enoyl-CoA <=> (S)-Hydroxydecanoyl-CoA. (S)-Hydroxydecanoyl-CoA <=> trans-Dec-2-enoyl-CoA + H2O (R04744, EC 4.2.1.17). Catalysed by 3-hydroxyacyl-CoA dehydrogenase / enoyl-CoA hydratase / 3-hydroxybutyryl-CoA epimerase: Sama_2167; 3-hydroxyacyl-CoA dehydrogenase / enoyl-CoA hydratase / 3-hydroxybutyryl-CoA epimerase / enoyl-CoA isomerase: Sama_0032.
Step 15: (S)-Hydroxydecanoyl-CoA <=> 3-Oxodecanoyl-CoA. Reaction R04743. No gene is listed for this step.
Step 16: 3-Oxodecanoyl-CoA <=> Octanoyl-CoA + Acetyl-CoA. Octanoyl-CoA + Acetyl-CoA <=> CoA + 3-Oxodecanoyl-CoA (R03778, EC 2.3.1.16). Catalysed by acetyl-CoA acyltransferase: Sama_0031, Sama_2168.
Step 17: Octanoyl-CoA => trans-Oct-2-enoyl-CoA. Octanoyl-CoA + FAD <=> trans-Oct-2-enoyl-CoA + FADH2 (R03777, EC 1.3.99.-). Catalysed by acyl-CoA dehydrogenase: Sama_1815, Sama_1870.
Step 18: trans-Oct-2-enoyl-CoA <=> (S)-3-Hydroxyoctanoyl-CoA. (S)-3-Hydroxyoctanoyl-CoA <=> trans-Oct-2-enoyl-CoA + H2O (R04746, EC 4.2.1.17). Catalysed by 3-hydroxyacyl-CoA dehydrogenase / enoyl-CoA hydratase / 3-hydroxybutyryl-CoA epimerase: Sama_2167; 3-hydroxyacyl-CoA dehydrogenase / enoyl-CoA hydratase / 3-hydroxybutyryl-CoA epimerase / enoyl-CoA isomerase: Sama_0032.
Step 19: (S)-3-Hydroxyoctanoyl-CoA <=> 3-Oxooctanoyl-CoA. (S)-3-Hydroxyoctanoyl-CoA + NAD+ <=> 3-Oxooctanoyl-CoA + NADH + H+ (R04745, EC 1.1.1.35). Catalysed by 3-hydroxyacyl-CoA dehydrogenase / enoyl-CoA hydratase / 3-hydroxybutyryl-CoA epimerase: Sama_2167; 3-hydroxyacyl-CoA dehydrogenase / enoyl-CoA hydratase / 3-hydroxybutyryl-CoA epimerase / enoyl-CoA isomerase: Sama_0032.
Step 20: 3-Oxooctanoyl-CoA <=> Hexanoyl-CoA + Acetyl-CoA. Hexanoyl-CoA + Acetyl-CoA <=> CoA + 3-Oxooctanoyl-CoA (R04747, EC 2.3.1.16). Catalysed by acetyl-CoA acyltransferase: Sama_0031, Sama_2168.
Step 21: Hexanoyl-CoA => trans-Hex-2-enoyl-CoA. Hexanoyl-CoA + FAD <=> trans-Hex-2-enoyl-CoA + FADH2 (R04751, EC 1.3.99.-). Catalysed by acyl-CoA dehydrogenase: Sama_1815, Sama_1870.
Step 22: trans-Hex-2-enoyl-CoA <=> (S)-Hydroxyhexanoyl-CoA. (S)-Hydroxyhexanoyl-CoA <=> trans-Hex-2-enoyl-CoA + H2O (R04749, EC 4.2.1.17). Catalysed by 3-hydroxyacyl-CoA dehydrogenase / enoyl-CoA hydratase / 3-hydroxybutyryl-CoA epimerase: Sama_2167; 3-hydroxyacyl-CoA dehydrogenase / enoyl-CoA hydratase / 3-hydroxybutyryl-CoA epimerase / enoyl-CoA isomerase: Sama_0032.
Step 23: (S)-Hydroxyhexanoyl-CoA <=> 3-Oxohexanoyl-CoA. (S)-Hydroxyhexanoyl-CoA + NAD+ <=> 3-Oxohexanoyl-CoA + NADH + H+ (R04748, EC 1.1.1.35). Catalysed by 3-hydroxyacyl-CoA dehydrogenase / enoyl-CoA hydratase / 3-hydroxybutyryl-CoA epimerase: Sama_2167; 3-hydroxyacyl-CoA dehydrogenase / enoyl-CoA hydratase / 3-hydroxybutyryl-CoA epimerase / enoyl-CoA isomerase: Sama_0032.
Step 24: 3-Oxohexanoyl-CoA <=> Butanoyl-CoA + Acetyl-CoA. Acetyl-CoA + Butanoyl-CoA <=> CoA + 3-Oxohexanoyl-CoA (R01177, EC 2.3.1.16, 2.3.1.9). Catalysed by acetyl-CoA C-acetyltransferase: Sama_1375; acetyl-CoA acyltransferase: Sama_0031, Sama_2168.
Step 25: Butanoyl-CoA <=> Crotonoyl-CoA. Butanoyl-CoA + FAD <=> FADH2 + Crotonoyl-CoA (R01175, EC 1.3.99.-). Catalysed by acyl-CoA dehydrogenase: Sama_1815, Sama_1870.
Step 26: Crotonoyl-CoA <=> (S)-3-Hydroxybutanoyl-CoA. (S)-3-Hydroxybutanoyl-CoA <=> Crotonoyl-CoA + H2O (R03026, EC 4.2.1.17). Catalysed by 3-hydroxyacyl-CoA dehydrogenase / enoyl-CoA hydratase / 3-hydroxybutyryl-CoA epimerase: Sama_2167; 3-hydroxyacyl-CoA dehydrogenase / enoyl-CoA hydratase / 3-hydroxybutyryl-CoA epimerase / enoyl-CoA isomerase: Sama_0032.
Step 27: (S)-3-Hydroxybutanoyl-CoA <=> Acetoacetyl-CoA. (S)-3-Hydroxybutanoyl-CoA + NAD+ <=> Acetoacetyl-CoA + NADH + H+ (R01975, EC 1.1.1.35). Catalysed by 3-hydroxyacyl-CoA dehydrogenase / enoyl-CoA hydratase / 3-hydroxybutyryl-CoA epimerase: Sama_2167; 3-hydroxyacyl-CoA dehydrogenase / enoyl-CoA hydratase / 3-hydroxybutyryl-CoA epimerase / enoyl-CoA isomerase: Sama_0032.
Step 28: Acetoacetyl-CoA <=> Acetyl-CoA. 2 Acetyl-CoA <=> CoA + Acetoacetyl-CoA (R00238, EC 2.3.1.16, 2.3.1.9). Catalysed by acetyl-CoA C-acetyltransferase: Sama_1375; acetyl-CoA acyltransferase: Sama_0031, Sama_2168.

Reaction sequence 3 (genes listed for only part of it):
Step 1: Acetyl-CoA => Malonyl-CoA. ATP + Acetyl-CoA + HCO3- <=> ADP + Orthophosphate + Malonyl-CoA (R00742, EC 6.4.1.2). Catalysed by acetyl-CoA carboxylase, biotin carboxylase subunit: Sama_3196; acetyl-CoA carboxylase biotin carboxyl carrier protein: Sama_3195.
Step 2: Malonyl-CoA => Malonyl-[acyl-carrier protein]. Malonyl-CoA + Acyl-carrier protein <=> CoA + Malonyl-[acyl-carrier protein] (R01626, EC 2.3.1.39). Catalysed by [acyl-carrier-protein] S-malonyltransferase: Sama_1981.
Step 3: From the substrate of step 1: Acetyl-CoA => Acetyl-[acyl-carrier protein]. Reaction R01624. No gene is listed for this step.
Step 4: Acetyl-[acyl-carrier protein] + Malonyl-[acyl-carrier protein] => Acetoacetyl-[acp]. Reaction R04355 (Sama_2154, Sama_3391, Sama_1978, Sama_3394), as in step 1 of reaction sequence 1.
- Alternative to steps 3-4: Acetyl-CoA + Malonyl-[acyl-carrier protein] => Acetoacetyl-[acp]. Acetyl-CoA + Malonyl-[acyl-carrier protein] <=> Acetoacetyl-[acp] + CoA + CO2 (R10707, EC 2.3.1.180). Catalysed by 3-oxoacyl-[acyl-carrier-protein] synthase III: Sama_1527, Sama_1982.

Further reactions:
- Hexadecanoic acid => Palmitoyl-CoA. ATP + Hexadecanoic acid + CoA <=> AMP + Palmitoyl-CoA + Diphosphate (R01280, EC 6.2.1.3). Catalysed by long-chain-fatty-acid---CoA ligase: Sama_0261, Sama_1934, Sama_2897, Sama_3571.
- Hexadecanoyl-[acp] => 3-Oxostearoyl-[acp]. Hexadecanoyl-[acp] + Malonyl-[acyl-carrier protein] <=> 3-Oxostearoyl-[acp] + Acyl-carrier protein + CO2 (R07762, EC 2.3.1.179, 2.3.1.41). Catalysed by 3-oxoacyl-[acyl-carrier-protein] synthase I: Sama_2154, Sama_3391; 3-oxoacyl-[acyl-carrier-protein] synthase II: Sama_1978, Sama_3394.
- 3-Oxostearoyl-[acp] => (3R)-3-Hydroxyoctadecanoyl-[acyl-carrier protein]. 3-Oxostearoyl-[acp] + NADPH + H+ <=> (3R)-3-Hydroxyoctadecanoyl-[acyl-carrier protein] + NADP+ (R07763, EC 1.1.1.100). Catalysed by 3-oxoacyl-[acyl-carrier protein] reductase: Sama_1381, Sama_1980, Sama_3393.
- (3R)-3-Hydroxyoctadecanoyl-[acyl-carrier protein] => (2E)-Octadecenoyl-[acp]. (3R)-3-Hydroxyoctadecanoyl-[acyl-carrier protein] <=> (2E)-Octadecenoyl-[acp] + H2O (R07764, EC 2.3.1.-, 4.2.1.-). Catalysed by 3-hydroxyacyl-[acyl-carrier-protein] dehydratase: Sama_1150.
- Links Stearoyl-CoA and Oleoyl-CoA. Stearoyl-CoA + 2 Ferrocytochrome b5 + Oxygen + 2 H+ <=> Oleoyl-CoA + 2 Ferricytochrome b5 + 2 H2O (R02222, EC 1.14.19.1). Catalysed by stearoyl-CoA desaturase (Delta-9 desaturase): Sama_0191.

Name of this pathway: Fatty acid metabolism - Shewanella amazonensis
KEGG pathway saz01212
Class: Pathway map

Modules complete in this genome:
- beta-Oxidation, acyl-CoA synthesis (M00086)
- Fatty acid biosynthesis, elongation (M00083)
- beta-Oxidation (M00087)
